ecYeast9-isozyme (HanhanXioyoge/ECOMAP): Transport (part 6 of 37)
Organism: Saccharomyces cerevisiae S288C
5314 reactions and 664 genes.
The model file names no subsystems; reactions are grouped by the subsystem or pathway that their identifiers have in BiGG, VMH, KEGG or MetaCyc, so a group may be only a fragment of its pathway.

- diglyceride (1-18:0, 2-16:1) [endoplasmic reticulum membrane] + phosphatidylethanolamine (1-16:0, 2-16:1) [endoplasmic reticulum membrane] + 6048.08 prot_pool [cytoplasm] => triglyceride (1-18:0, 2-16:1, 3-16:1) [endoplasmic reticulum membrane] + 1-acylglycerophosphoethanolamine (16:0) [endoplasmic reticulum membrane]. PE (1-16:0, 2-16:1) diacylglycerol (1-18:0, 2-16:1) acyltransferase, ER membrane (EC 2.3.1.158), encoded by LRO1.
- triglyceride (1-18:0, 2-16:1, 3-16:1) [endoplasmic reticulum membrane] + 1-acylglycerophosphocholine (18:0) [endoplasmic reticulum membrane] + 6048.08 prot_pool [cytoplasm] => diglyceride (1-18:0, 2-16:1) [endoplasmic reticulum membrane] + phosphatidylcholine (1-18:0, 2-16:1) [endoplasmic reticulum membrane]. PC (1-18:0, 2-16:1) diacylglycerol (1-18:0, 2-16:1) acyltransferase, ER membrane (reversible) (EC 2.3.1.158), encoded by LRO1.
- diglyceride (1-18:0, 2-16:1) [endoplasmic reticulum membrane] + phosphatidylethanolamine (1-16:1, 2-16:1) [endoplasmic reticulum membrane] + 6048.08 prot_pool [cytoplasm] => triglyceride (1-18:0, 2-16:1, 3-16:1) [endoplasmic reticulum membrane] + 1-acylglycerophosphoethanolamine (16:1) [endoplasmic reticulum membrane]. PE (1-16:1, 2-16:1) diacylglycerol (1-18:0, 2-16:1) acyltransferase, ER membrane (EC 2.3.1.158), encoded by LRO1.
- triglyceride (1-18:0, 2-16:1, 3-16:1) [endoplasmic reticulum membrane] + 1-acylglycerophosphocholine (18:1) [endoplasmic reticulum membrane] + 6048.08 prot_pool [cytoplasm] => diglyceride (1-18:0, 2-16:1) [endoplasmic reticulum membrane] + phosphatidylcholine (1-18:1, 2-16:1) [endoplasmic reticulum membrane]. PC (1-18:1, 2-16:1) diacylglycerol (1-18:0, 2-16:1) acyltransferase, ER membrane (reversible) (EC 2.3.1.158), encoded by LRO1.
- diglyceride (1-18:0, 2-16:1) [endoplasmic reticulum membrane] + phosphatidylethanolamine (1-18:0, 2-16:1) [endoplasmic reticulum membrane] + 6048.08 prot_pool [cytoplasm] => triglyceride (1-18:0, 2-16:1, 3-16:1) [endoplasmic reticulum membrane] + 1-acylglycerophosphoethanolamine (18:0) [endoplasmic reticulum membrane]. PE (1-18:0, 2-16:1) diacylglycerol (1-18:0, 2-16:1) acyltransferase, ER membrane (EC 2.3.1.158), encoded by LRO1.
- triglyceride (1-18:0, 2-16:1, 3-16:1) [endoplasmic reticulum membrane] => triglyceride (1-18:0, 2-16:1, 3-16:1) [lipid particle]. TAG (1-18:0, 2-16:1, 3-16:1) transport, ER membrane-lipid particle, no gene assigned.
- triglyceride (1-18:0, 2-16:1, 3-16:1) [lipid particle] + H2O [lipid particle] + 2.31972 prot_pool [cytoplasm] => H+ [lipid particle] + palmitoleate [lipid particle] + diglyceride (1-18:0, 2-16:1) [lipid particle]. TAG lipase (1-18:0, 2-16:1, 3-16:1), lipid particle (EC 3.1.1.-, 3.1.1.3), encoded by TGL4.
- triglyceride (1-18:0, 2-16:1, 3-16:1) [lipid particle] + H2O [lipid particle] + 1.66244 prot_pool [cytoplasm] => H+ [lipid particle] + palmitoleate [lipid particle] + diglyceride (1-18:0, 2-16:1) [lipid particle]. TAG lipase (1-18:0, 2-16:1, 3-16:1), lipid particle (EC 3.1.1.-, 3.1.1.3), encoded by TGL3.
- triglyceride (1-18:0, 2-16:1, 3-16:1) [lipid particle] + H2O [lipid particle] + 1.91319 prot_pool [cytoplasm] => H+ [lipid particle] + palmitoleate [lipid particle] + diglyceride (1-18:0, 2-16:1) [lipid particle]. TAG lipase (1-18:0, 2-16:1, 3-16:1), lipid particle (EC 3.1.1.-, 3.1.1.3), encoded by TGL5.
- triglyceride (1-18:0, 2-16:1, 3-16:1) [lipid particle] => triglyceride (1-18:0, 2-16:1, 3-16:1) [endoplasmic reticulum membrane]. TAG (1-18:0, 2-16:1, 3-16:1) transport, ER membrane-lipid particle (reversible), no gene assigned.
- triglyceride (1-18:0, 2-16:1, 3-16:1) [endoplasmic reticulum membrane] => 0.831358 triglyceride backbone [endoplasmic reticulum membrane] + 0.508826 C16:1 chain [cytoplasm] + 0.284483 C18:0 chain [cytoplasm]. triglyceride (1-18:0, 2-16:1, 3-16:1) [endoplasmic reticulum membrane] SLIME rxn, no gene assigned.
- triglyceride (1-16:0, 2-18:1, 3-16:1) [endoplasmic reticulum membrane] + 1-acylglycerophosphoethanolamine (18:0) [endoplasmic reticulum membrane] + 6048.08 prot_pool [cytoplasm] => diglyceride (1-16:0, 2-18:1) [endoplasmic reticulum membrane] + phosphatidylethanolamine (1-18:0, 2-16:1) [endoplasmic reticulum membrane]. PE (1-18:0, 2-16:1) diacylglycerol (1-16:0, 2-18:1) acyltransferase, ER membrane (reversible) (EC 2.3.1.158), encoded by LRO1.
- palmitoyl-CoA [endoplasmic reticulum membrane] + diglyceride (1-16:0, 2-18:1) [endoplasmic reticulum membrane] + 21.6223 prot_pool [cytoplasm] => coenzyme A [endoplasmic reticulum membrane] + triglyceride (1-16:0, 2-18:1, 3-16:0) [endoplasmic reticulum membrane]. diacylglycerol acyltransferase (1-16:0, 2-18:1, 3-16:0), ER membrane (EC 2.3.1.20, 2.3.1.22, 2.3.1.26), encoded by ARE1.
- triglyceride (1-16:0, 2-18:1, 3-16:0) [endoplasmic reticulum membrane] => triglyceride (1-16:0, 2-18:1, 3-16:0) [lipid particle]. TAG (1-16:0, 2-18:1, 3-16:0) transport, ER membrane-lipid particle, no gene assigned.
- triglyceride (1-16:0, 2-18:1, 3-16:0) [lipid particle] + H2O [lipid particle] + 0.977575 prot_pool [cytoplasm] => H+ [lipid particle] + palmitate [lipid particle] + diglyceride (1-16:0, 2-18:1) [lipid particle]. TAG lipase (1-16:0, 2-18:1, 3-16:0), lipid particle (EC 3.1.1.-, 3.1.1.3), encoded by LDH1.
- palmitoyl-CoA [lipid particle] + diglyceride (1-16:0, 2-18:1) [lipid particle] + 14.4055 prot_pool [cytoplasm] => coenzyme A [lipid particle] + triglyceride (1-16:0, 2-18:1, 3-16:0) [lipid particle]. diacylglycerol acyltransferase (1-16:0, 2-18:1, 3-16:0), lipid particle (EC 2.3.1.20, 2.3.1.22), encoded by DGA1.
- triglyceride (1-16:0, 2-18:1, 3-16:0) [lipid particle] + H2O [lipid particle] + 2.31972 prot_pool [cytoplasm] => H+ [lipid particle] + palmitate [lipid particle] + diglyceride (1-16:0, 2-18:1) [lipid particle]. TAG lipase (1-16:0, 2-18:1, 3-16:0), lipid particle (EC 3.1.1.-, 3.1.1.3), encoded by TGL4.
- palmitoleoyl-CoA(4-) [lipid particle] + diglyceride (1-16:0, 2-18:1) [lipid particle] + 14.4055 prot_pool [cytoplasm] => coenzyme A [lipid particle] + triglyceride (1-16:0, 2-18:1, 3-16:1) [lipid particle]. diacylglycerol acyltransferase (1-16:0, 2-18:1, 3-16:1), lipid particle (EC 2.3.1.20, 2.3.1.22), encoded by DGA1.
- triglyceride (1-16:0, 2-18:1, 3-16:1) [lipid particle] + H2O [lipid particle] + 0.977575 prot_pool [cytoplasm] => H+ [lipid particle] + palmitoleate [lipid particle] + diglyceride (1-16:0, 2-18:1) [lipid particle]. TAG lipase (1-16:0, 2-18:1, 3-16:1), lipid particle (EC 3.1.1.-, 3.1.1.3), encoded by LDH1.
- stearoyl-CoA [lipid particle] + diglyceride (1-16:0, 2-18:1) [lipid particle] + 14.4055 prot_pool [cytoplasm] => coenzyme A [lipid particle] + triglyceride (1-16:0, 2-18:1, 3-18:0) [lipid particle]. diacylglycerol acyltransferase (1-16:0, 2-18:1, 3-18:0), lipid particle (EC 2.3.1.20, 2.3.1.22), encoded by DGA1.
- triglyceride (1-16:0, 2-18:1, 3-18:0) [lipid particle] + H2O [lipid particle] + 0.977575 prot_pool [cytoplasm] => H+ [lipid particle] + stearate [lipid particle] + diglyceride (1-16:0, 2-18:1) [lipid particle]. TAG lipase (1-16:0, 2-18:1, 3-18:0), lipid particle (EC 3.1.1.-, 3.1.1.3), encoded by LDH1.
- oleoyl-CoA [lipid particle] + diglyceride (1-16:0, 2-18:1) [lipid particle] + 14.4055 prot_pool [cytoplasm] => coenzyme A [lipid particle] + triglyceride (1-16:0, 2-18:1, 3-18:1) [lipid particle]. diacylglycerol acyltransferase (1-16:0, 2-18:1, 3-18:1), lipid particle (EC 2.3.1.20, 2.3.1.22), encoded by DGA1.
- triglyceride (1-16:0, 2-18:1, 3-18:1) [lipid particle] + H2O [lipid particle] + 0.977575 prot_pool [cytoplasm] => H+ [lipid particle] + oleate [lipid particle] + diglyceride (1-16:0, 2-18:1) [lipid particle]. TAG lipase (1-16:0, 2-18:1, 3-18:1), lipid particle (EC 3.1.1.-, 3.1.1.3), encoded by LDH1.
- diglyceride (1-16:0, 2-18:1) [lipid particle] + H2O [lipid particle] + 1.66244 prot_pool [cytoplasm] => H+ [lipid particle] + oleate [lipid particle] + 1-monoglyceride (16:0) [lipid particle]. DAG lipase (1-16:0, 2-18:1), lipid particle (EC 3.1.1.3), encoded by TGL3.
- diglyceride (1-16:0, 2-18:1) [lipid particle] => diglyceride (1-16:0, 2-18:1) [cytoplasm]. diglyceride (1-16:0, 2-18:1) transport, cytoplasm-lipid particle (reversible), no gene assigned.
- diglyceride (1-16:0, 2-18:1) [cytoplasm] => diglyceride (1-16:0, 2-18:1) [endoplasmic reticulum membrane]. diglyceride (1-16:0, 2-18:1) transport, cytoplasm-ER membrane, no gene assigned.
- palmitoyl-CoA [endoplasmic reticulum membrane] + diglyceride (1-16:0, 2-18:1) [endoplasmic reticulum membrane] + 22.3499 prot_pool [cytoplasm] => coenzyme A [endoplasmic reticulum membrane] + triglyceride (1-16:0, 2-18:1, 3-16:0) [endoplasmic reticulum membrane]. diacylglycerol acyltransferase (1-16:0, 2-18:1, 3-16:0), ER membrane (EC 2.3.1.20, 2.3.1.22, 2.3.1.26), encoded by ARE2.
- triglyceride (1-16:0, 2-18:1, 3-16:0) [endoplasmic reticulum membrane] => 0.833373 triglyceride backbone [endoplasmic reticulum membrane] + 0.512858 C16:0 chain [cytoplasm] + 0.282467 C18:1 chain [cytoplasm]. triglyceride (1-16:0, 2-18:1, 3-16:0) [endoplasmic reticulum membrane] SLIME rxn, no gene assigned.
- palmitoyl-CoA [endoplasmic reticulum membrane] + diglyceride (1-16:0, 2-18:1) [endoplasmic reticulum membrane] + 14.4055 prot_pool [cytoplasm] => coenzyme A [endoplasmic reticulum membrane] + triglyceride (1-16:0, 2-18:1, 3-16:0) [endoplasmic reticulum membrane]. diacylglycerol acyltransferase (1-16:0, 2-18:1, 3-16:0), ER membrane (EC 2.3.1.20, 2.3.1.22, 2.3.1.26), encoded by DGA1.
- palmitoleoyl-CoA(4-) [endoplasmic reticulum membrane] + diglyceride (1-16:0, 2-18:1) [endoplasmic reticulum membrane] + 21.6223 prot_pool [cytoplasm] => coenzyme A [endoplasmic reticulum membrane] + triglyceride (1-16:0, 2-18:1, 3-16:1) [endoplasmic reticulum membrane]. diacylglycerol acyltransferase (1-16:0, 2-18:1, 3-16:1), ER membrane (EC 2.3.1.20, 2.3.1.22, 2.3.1.26), encoded by ARE1.
- triglyceride (1-16:0, 2-18:1, 3-16:1) [endoplasmic reticulum membrane] + 1-acylglycerophosphoethanolamine (16:0) [endoplasmic reticulum membrane] + 6048.08 prot_pool [cytoplasm] => diglyceride (1-16:0, 2-18:1) [endoplasmic reticulum membrane] + phosphatidylethanolamine (1-16:0, 2-16:1) [endoplasmic reticulum membrane]. PE (1-16:0, 2-16:1) diacylglycerol (1-16:0, 2-18:1) acyltransferase, ER membrane (reversible) (EC 2.3.1.158), encoded by LRO1.
- palmitoleoyl-CoA(4-) [endoplasmic reticulum membrane] + diglyceride (1-16:0, 2-18:1) [endoplasmic reticulum membrane] + 22.3499 prot_pool [cytoplasm] => coenzyme A [endoplasmic reticulum membrane] + triglyceride (1-16:0, 2-18:1, 3-16:1) [endoplasmic reticulum membrane]. diacylglycerol acyltransferase (1-16:0, 2-18:1, 3-16:1), ER membrane (EC 2.3.1.20, 2.3.1.22, 2.3.1.26), encoded by ARE2.
- triglyceride (1-16:0, 2-18:1, 3-16:1) [endoplasmic reticulum membrane] + 1-acylglycerophosphoethanolamine (16:1) [endoplasmic reticulum membrane] + 6048.08 prot_pool [cytoplasm] => diglyceride (1-16:0, 2-18:1) [endoplasmic reticulum membrane] + phosphatidylethanolamine (1-16:1, 2-16:1) [endoplasmic reticulum membrane]. PE (1-16:1, 2-16:1) diacylglycerol (1-16:0, 2-18:1) acyltransferase, ER membrane (reversible) (EC 2.3.1.158), encoded by LRO1.
- palmitoleoyl-CoA(4-) [endoplasmic reticulum membrane] + diglyceride (1-16:0, 2-18:1) [endoplasmic reticulum membrane] + 14.4055 prot_pool [cytoplasm] => coenzyme A [endoplasmic reticulum membrane] + triglyceride (1-16:0, 2-18:1, 3-16:1) [endoplasmic reticulum membrane]. diacylglycerol acyltransferase (1-16:0, 2-18:1, 3-16:1), ER membrane (EC 2.3.1.20, 2.3.1.22, 2.3.1.26), encoded by DGA1.
- triglyceride (1-16:0, 2-18:1, 3-16:1) [endoplasmic reticulum membrane] + 1-acylglycerophosphoethanolamine (18:1) [endoplasmic reticulum membrane] + 6048.08 prot_pool [cytoplasm] => diglyceride (1-16:0, 2-18:1) [endoplasmic reticulum membrane] + phosphatidylethanolamine (1-18:1, 2-16:1) [endoplasmic reticulum membrane]. PE (1-18:1, 2-16:1) diacylglycerol (1-16:0, 2-18:1) acyltransferase, ER membrane (reversible) (EC 2.3.1.158), encoded by LRO1.
- stearoyl-CoA [endoplasmic reticulum membrane] + diglyceride (1-16:0, 2-18:1) [endoplasmic reticulum membrane] + 21.6223 prot_pool [cytoplasm] => coenzyme A [endoplasmic reticulum membrane] + triglyceride (1-16:0, 2-18:1, 3-18:0) [endoplasmic reticulum membrane]. diacylglycerol acyltransferase (1-16:0, 2-18:1, 3-18:0), ER membrane (EC 2.3.1.20, 2.3.1.22, 2.3.1.26), encoded by ARE1.
- triglyceride (1-16:0, 2-18:1, 3-18:0) [endoplasmic reticulum membrane] => triglyceride (1-16:0, 2-18:1, 3-18:0) [lipid particle]. TAG (1-16:0, 2-18:1, 3-18:0) transport, ER membrane-lipid particle, no gene assigned.
- triglyceride (1-16:0, 2-18:1, 3-18:0) [lipid particle] + H2O [lipid particle] + 2.31972 prot_pool [cytoplasm] => H+ [lipid particle] + stearate [lipid particle] + diglyceride (1-16:0, 2-18:1) [lipid particle]. TAG lipase (1-16:0, 2-18:1, 3-18:0), lipid particle (EC 3.1.1.-, 3.1.1.3), encoded by TGL4.
- triglyceride (1-16:0, 2-18:1, 3-18:0) [lipid particle] + H2O [lipid particle] + 1.66244 prot_pool [cytoplasm] => H+ [lipid particle] + stearate [lipid particle] + diglyceride (1-16:0, 2-18:1) [lipid particle]. TAG lipase (1-16:0, 2-18:1, 3-18:0), lipid particle (EC 3.1.1.-, 3.1.1.3), encoded by TGL3.
- triglyceride (1-16:0, 2-18:1, 3-18:0) [lipid particle] + H2O [lipid particle] + 1.91319 prot_pool [cytoplasm] => H+ [lipid particle] + stearate [lipid particle] + diglyceride (1-16:0, 2-18:1) [lipid particle]. TAG lipase (1-16:0, 2-18:1, 3-18:0), lipid particle (EC 3.1.1.-, 3.1.1.3), encoded by TGL5.
- triglyceride (1-16:0, 2-18:1, 3-18:0) [lipid particle] => triglyceride (1-16:0, 2-18:1, 3-18:0) [endoplasmic reticulum membrane]. TAG (1-16:0, 2-18:1, 3-18:0) transport, ER membrane-lipid particle (reversible), no gene assigned.
- triglyceride (1-16:0, 2-18:1, 3-18:0) [endoplasmic reticulum membrane] => 0.861427 triglyceride backbone [endoplasmic reticulum membrane] + 0.256429 C16:0 chain [cytoplasm] + 0.284483 C18:0 chain [cytoplasm] + 0.282467 C18:1 chain [cytoplasm]. triglyceride (1-16:0, 2-18:1, 3-18:0) [endoplasmic reticulum membrane] SLIME rxn, no gene assigned.
- stearoyl-CoA [endoplasmic reticulum membrane] + diglyceride (1-16:0, 2-18:1) [endoplasmic reticulum membrane] + 22.3499 prot_pool [cytoplasm] => coenzyme A [endoplasmic reticulum membrane] + triglyceride (1-16:0, 2-18:1, 3-18:0) [endoplasmic reticulum membrane]. diacylglycerol acyltransferase (1-16:0, 2-18:1, 3-18:0), ER membrane (EC 2.3.1.20, 2.3.1.22, 2.3.1.26), encoded by ARE2.
- stearoyl-CoA [endoplasmic reticulum membrane] + diglyceride (1-16:0, 2-18:1) [endoplasmic reticulum membrane] + 14.4055 prot_pool [cytoplasm] => coenzyme A [endoplasmic reticulum membrane] + triglyceride (1-16:0, 2-18:1, 3-18:0) [endoplasmic reticulum membrane]. diacylglycerol acyltransferase (1-16:0, 2-18:1, 3-18:0), ER membrane (EC 2.3.1.20, 2.3.1.22, 2.3.1.26), encoded by DGA1.
- oleoyl-CoA [endoplasmic reticulum membrane] + diglyceride (1-16:0, 2-18:1) [endoplasmic reticulum membrane] + 21.6223 prot_pool [cytoplasm] => coenzyme A [endoplasmic reticulum membrane] + triglyceride (1-16:0, 2-18:1, 3-18:1) [endoplasmic reticulum membrane]. diacylglycerol acyltransferase (1-16:0, 2-18:1, 3-18:1), ER membrane (EC 2.3.1.20, 2.3.1.22, 2.3.1.26), encoded by ARE1.
- triglyceride (1-16:0, 2-18:1, 3-18:1) [endoplasmic reticulum membrane] + 1-acylglycerophosphoethanolamine (16:0) [endoplasmic reticulum membrane] + 6048.08 prot_pool [cytoplasm] => diglyceride (1-16:0, 2-18:1) [endoplasmic reticulum membrane] + phosphatidylethanolamine (1-16:0, 2-18:1) [endoplasmic reticulum membrane]. PE (1-16:0, 2-18:1) diacylglycerol (1-16:0, 2-18:1) acyltransferase, ER membrane (reversible) (EC 2.3.1.158), encoded by LRO1.
- oleoyl-CoA [endoplasmic reticulum membrane] + diglyceride (1-16:0, 2-18:1) [endoplasmic reticulum membrane] + 22.3499 prot_pool [cytoplasm] => coenzyme A [endoplasmic reticulum membrane] + triglyceride (1-16:0, 2-18:1, 3-18:1) [endoplasmic reticulum membrane]. diacylglycerol acyltransferase (1-16:0, 2-18:1, 3-18:1), ER membrane (EC 2.3.1.20, 2.3.1.22, 2.3.1.26), encoded by ARE2.
- triglyceride (1-16:0, 2-18:1, 3-18:1) [endoplasmic reticulum membrane] + 1-acylglycerophosphoethanolamine (16:1) [endoplasmic reticulum membrane] + 6048.08 prot_pool [cytoplasm] => diglyceride (1-16:0, 2-18:1) [endoplasmic reticulum membrane] + phosphatidylethanolamine (1-16:1, 2-18:1) [endoplasmic reticulum membrane]. PE (1-16:1, 2-18:1) diacylglycerol (1-16:0, 2-18:1) acyltransferase, ER membrane (reversible) (EC 2.3.1.158), encoded by LRO1.
- oleoyl-CoA [endoplasmic reticulum membrane] + diglyceride (1-16:0, 2-18:1) [endoplasmic reticulum membrane] + 14.4055 prot_pool [cytoplasm] => coenzyme A [endoplasmic reticulum membrane] + triglyceride (1-16:0, 2-18:1, 3-18:1) [endoplasmic reticulum membrane]. diacylglycerol acyltransferase (1-16:0, 2-18:1, 3-18:1), ER membrane (EC 2.3.1.20, 2.3.1.22, 2.3.1.26), encoded by DGA1.
- triglyceride (1-16:0, 2-18:1, 3-18:1) [endoplasmic reticulum membrane] + 1-acylglycerophosphoethanolamine (18:0) [endoplasmic reticulum membrane] + 6048.08 prot_pool [cytoplasm] => diglyceride (1-16:0, 2-18:1) [endoplasmic reticulum membrane] + phosphatidylethanolamine (1-18:0, 2-18:1) [endoplasmic reticulum membrane]. PE (1-18:0, 2-18:1) diacylglycerol (1-16:0, 2-18:1) acyltransferase, ER membrane (reversible) (EC 2.3.1.158), encoded by LRO1.
- H+ [endoplasmic reticulum membrane] + diglyceride (1-16:0, 2-18:1) [endoplasmic reticulum membrane] + CTP [endoplasmic reticulum membrane] + 8.82743 prot_pool [cytoplasm] => phosphatidate (1-16:0, 2-18:1) [endoplasmic reticulum membrane] + CDP [endoplasmic reticulum membrane]. DAG kinase (1-16:0, 2-18:1), ER membrane (EC 2.7.1.174), encoded by DGK1.
- H2O [endoplasmic reticulum membrane] + phosphatidate (1-16:0, 2-18:1) [endoplasmic reticulum membrane] + 2.28089 prot_pool [cytoplasm] => 2 H+ [endoplasmic reticulum membrane] + phosphate [endoplasmic reticulum membrane] + diglyceride (1-16:0, 2-18:1) [endoplasmic reticulum membrane]. PA phosphatase (1-16:0, 2-18:1), ER membrane (EC 3.1.3.4), encoded by PAH1.
- diglyceride (1-16:0, 2-18:1) [endoplasmic reticulum membrane] + CDP-ethanolamine [endoplasmic reticulum membrane] + 209.323 prot_pool [cytoplasm] => H+ [endoplasmic reticulum membrane] + CMP [endoplasmic reticulum membrane] + phosphatidylethanolamine (1-16:0, 2-18:1) [endoplasmic reticulum membrane]. ethanolaminephosphotransferase (1-16:0, 2-18:1), ER membrane (EC 2.7.8.1, 2.7.8.2), encoded by EPT1.
- S-adenosyl-L-methionine [endoplasmic reticulum membrane] + phosphatidylethanolamine (1-16:0, 2-18:1) [endoplasmic reticulum membrane] + 0.981801 prot_pool [cytoplasm] => H+ [endoplasmic reticulum membrane] + S-adenosyl-L-homocysteine [endoplasmic reticulum membrane] + phosphatidyl-N-methylethanolamine (1-16:0, 2-18:1) [endoplasmic reticulum membrane]. PE methyltransferase (1-16:0, 2-18:1), ER membrane (EC 2.1.1.17, 2.1.1.71), encoded by CHO2.
- S-adenosyl-L-methionine [endoplasmic reticulum membrane] + phosphatidyl-N-methylethanolamine (1-16:0, 2-18:1) [endoplasmic reticulum membrane] + 0.224583 prot_pool [cytoplasm] => H+ [endoplasmic reticulum membrane] + S-adenosyl-L-homocysteine [endoplasmic reticulum membrane] + phosphatidyl-N,N-dimethylethanolamine (1-16:0, 2-18:1) [endoplasmic reticulum membrane]. phosphatidyl-N-methylethanolamine methyltransferase (1-16:0, 2-18:1), ER membrane (EC 2.1.1.17, 2.1.1.71), encoded by OPI3.
- S-adenosyl-L-methionine [endoplasmic reticulum membrane] + phosphatidyl-N,N-dimethylethanolamine (1-16:0, 2-18:1) [endoplasmic reticulum membrane] + 0.224583 prot_pool [cytoplasm] => H+ [endoplasmic reticulum membrane] + S-adenosyl-L-homocysteine [endoplasmic reticulum membrane] + phosphatidylcholine (1-16:0, 2-18:1) [endoplasmic reticulum membrane]. phosphatidyl-N,N-dimethylethanolamine methyltransferase (1-16:0, 2-18:1), ER membrane (EC 2.1.1.17, 2.1.1.71), encoded by OPI3.
- diglyceride (1-16:0, 2-16:1) [endoplasmic reticulum membrane] + phosphatidylcholine (1-16:0, 2-18:1) [endoplasmic reticulum membrane] + 6048.08 prot_pool [cytoplasm] => triglyceride (1-16:0, 2-16:1, 3-18:1) [endoplasmic reticulum membrane] + 1-acylglycerophosphocholine (16:0) [endoplasmic reticulum membrane]. PC (1-16:0, 2-18:1) diacylglycerol (1-16:0, 2-16:1) acyltransferase, ER membrane (EC 2.3.1.158), encoded by LRO1.
- triglyceride (1-16:0, 2-16:1, 3-18:1) [endoplasmic reticulum membrane] + 1-acylglycerophosphocholine (16:0) [endoplasmic reticulum membrane] + 6048.08 prot_pool [cytoplasm] => diglyceride (1-16:0, 2-16:1) [endoplasmic reticulum membrane] + phosphatidylcholine (1-16:0, 2-18:1) [endoplasmic reticulum membrane]. PC (1-16:0, 2-18:1) diacylglycerol (1-16:0, 2-16:1) acyltransferase, ER membrane (reversible) (EC 2.3.1.158), encoded by LRO1.
- diglyceride (1-16:0, 2-16:1) [endoplasmic reticulum membrane] + phosphatidylethanolamine (1-16:0, 2-18:1) [endoplasmic reticulum membrane] + 6048.08 prot_pool [cytoplasm] => triglyceride (1-16:0, 2-16:1, 3-18:1) [endoplasmic reticulum membrane] + 1-acylglycerophosphoethanolamine (16:0) [endoplasmic reticulum membrane]. PE (1-16:0, 2-18:1) diacylglycerol (1-16:0, 2-16:1) acyltransferase, ER membrane (EC 2.3.1.158), encoded by LRO1.
- triglyceride (1-16:0, 2-16:1, 3-18:1) [endoplasmic reticulum membrane] + 1-acylglycerophosphocholine (16:1) [endoplasmic reticulum membrane] + 6048.08 prot_pool [cytoplasm] => diglyceride (1-16:0, 2-16:1) [endoplasmic reticulum membrane] + phosphatidylcholine (1-16:1, 2-18:1) [endoplasmic reticulum membrane]. PC (1-16:1, 2-18:1) diacylglycerol (1-16:0, 2-16:1) acyltransferase, ER membrane (reversible) (EC 2.3.1.158), encoded by LRO1.
- diglyceride (1-16:0, 2-16:1) [endoplasmic reticulum membrane] + phosphatidylethanolamine (1-16:1, 2-18:1) [endoplasmic reticulum membrane] + 6048.08 prot_pool [cytoplasm] => triglyceride (1-16:0, 2-16:1, 3-18:1) [endoplasmic reticulum membrane] + 1-acylglycerophosphoethanolamine (16:1) [endoplasmic reticulum membrane]. PE (1-16:1, 2-18:1) diacylglycerol (1-16:0, 2-16:1) acyltransferase, ER membrane (EC 2.3.1.158), encoded by LRO1.
- triglyceride (1-16:0, 2-16:1, 3-18:1) [endoplasmic reticulum membrane] + 1-acylglycerophosphocholine (18:0) [endoplasmic reticulum membrane] + 6048.08 prot_pool [cytoplasm] => diglyceride (1-16:0, 2-16:1) [endoplasmic reticulum membrane] + phosphatidylcholine (1-18:0, 2-18:1) [endoplasmic reticulum membrane]. PC (1-18:0, 2-18:1) diacylglycerol (1-16:0, 2-16:1) acyltransferase, ER membrane (reversible) (EC 2.3.1.158), encoded by LRO1.
- diglyceride (1-16:0, 2-16:1) [endoplasmic reticulum membrane] + phosphatidylethanolamine (1-18:0, 2-18:1) [endoplasmic reticulum membrane] + 6048.08 prot_pool [cytoplasm] => triglyceride (1-16:0, 2-16:1, 3-18:1) [endoplasmic reticulum membrane] + 1-acylglycerophosphoethanolamine (18:0) [endoplasmic reticulum membrane]. PE (1-18:0, 2-18:1) diacylglycerol (1-16:0, 2-16:1) acyltransferase, ER membrane (EC 2.3.1.158), encoded by LRO1.
- triglyceride (1-16:0, 2-16:1, 3-18:1) [endoplasmic reticulum membrane] + 1-acylglycerophosphocholine (18:1) [endoplasmic reticulum membrane] + 6048.08 prot_pool [cytoplasm] => diglyceride (1-16:0, 2-16:1) [endoplasmic reticulum membrane] + phosphatidylcholine (1-18:1, 2-18:1) [endoplasmic reticulum membrane]. PC (1-18:1, 2-18:1) diacylglycerol (1-16:0, 2-16:1) acyltransferase, ER membrane (reversible) (EC 2.3.1.158), encoded by LRO1.
- diglyceride (1-16:0, 2-16:1) [endoplasmic reticulum membrane] + phosphatidylethanolamine (1-18:1, 2-18:1) [endoplasmic reticulum membrane] + 6048.08 prot_pool [cytoplasm] => triglyceride (1-16:0, 2-16:1, 3-18:1) [endoplasmic reticulum membrane] + 1-acylglycerophosphoethanolamine (18:1) [endoplasmic reticulum membrane]. PE (1-18:1, 2-18:1) diacylglycerol (1-16:0, 2-16:1) acyltransferase, ER membrane (EC 2.3.1.158), encoded by LRO1.
- triglyceride (1-16:0, 2-16:1, 3-18:1) [endoplasmic reticulum membrane] => triglyceride (1-16:0, 2-16:1, 3-18:1) [lipid particle]. TAG (1-16:0, 2-16:1, 3-18:1) transport, ER membrane-lipid particle, no gene assigned.
- triglyceride (1-16:0, 2-16:1, 3-18:1) [lipid particle] + H2O [lipid particle] + 2.31972 prot_pool [cytoplasm] => H+ [lipid particle] + oleate [lipid particle] + diglyceride (1-16:0, 2-16:1) [lipid particle]. TAG lipase (1-16:0, 2-16:1, 3-18:1), lipid particle (EC 3.1.1.-, 3.1.1.3), encoded by TGL4.
- triglyceride (1-16:0, 2-16:1, 3-18:1) [lipid particle] + H2O [lipid particle] + 1.66244 prot_pool [cytoplasm] => H+ [lipid particle] + oleate [lipid particle] + diglyceride (1-16:0, 2-16:1) [lipid particle]. TAG lipase (1-16:0, 2-16:1, 3-18:1), lipid particle (EC 3.1.1.-, 3.1.1.3), encoded by TGL3.
- triglyceride (1-16:0, 2-16:1, 3-18:1) [lipid particle] + H2O [lipid particle] + 1.91319 prot_pool [cytoplasm] => H+ [lipid particle] + oleate [lipid particle] + diglyceride (1-16:0, 2-16:1) [lipid particle]. TAG lipase (1-16:0, 2-16:1, 3-18:1), lipid particle (EC 3.1.1.-, 3.1.1.3), encoded by TGL5.
- triglyceride (1-16:0, 2-16:1, 3-18:1) [lipid particle] => triglyceride (1-16:0, 2-16:1, 3-18:1) [endoplasmic reticulum membrane]. TAG (1-16:0, 2-16:1, 3-18:1) transport, ER membrane-lipid particle (reversible), no gene assigned.
- triglyceride (1-16:0, 2-16:1, 3-18:1) [endoplasmic reticulum membrane] => 0.831358 triglyceride backbone [endoplasmic reticulum membrane] + 0.256429 C16:0 chain [cytoplasm] + 0.254413 C16:1 chain [cytoplasm] + 0.282467 C18:1 chain [cytoplasm]. triglyceride (1-16:0, 2-16:1, 3-18:1) [endoplasmic reticulum membrane] SLIME rxn, no gene assigned.
- triglyceride (1-18:1, 2-16:1, 3-16:1) [endoplasmic reticulum membrane] + 1-acylglycerophosphoethanolamine (18:1) [endoplasmic reticulum membrane] + 6048.08 prot_pool [cytoplasm] => diglyceride (1-18:1, 2-16:1) [endoplasmic reticulum membrane] + phosphatidylethanolamine (1-18:1, 2-16:1) [endoplasmic reticulum membrane]. PE (1-18:1, 2-16:1) diacylglycerol (1-18:1, 2-16:1) acyltransferase, ER membrane (reversible) (EC 2.3.1.158), encoded by LRO1.
- diglyceride (1-18:1, 2-16:1) [endoplasmic reticulum membrane] + CDP-ethanolamine [endoplasmic reticulum membrane] + 209.323 prot_pool [cytoplasm] => H+ [endoplasmic reticulum membrane] + CMP [endoplasmic reticulum membrane] + phosphatidylethanolamine (1-18:1, 2-16:1) [endoplasmic reticulum membrane]. ethanolaminephosphotransferase (1-18:1, 2-16:1), ER membrane (EC 2.7.8.1, 2.7.8.2), encoded by EPT1.
- S-adenosyl-L-methionine [endoplasmic reticulum membrane] + phosphatidylethanolamine (1-18:1, 2-16:1) [endoplasmic reticulum membrane] + 0.981801 prot_pool [cytoplasm] => H+ [endoplasmic reticulum membrane] + S-adenosyl-L-homocysteine [endoplasmic reticulum membrane] + phosphatidyl-N-methylethanolamine (1-18:1, 2-16:1) [endoplasmic reticulum membrane]. PE methyltransferase (1-18:1, 2-16:1), ER membrane (EC 2.1.1.17, 2.1.1.71), encoded by CHO2.
- S-adenosyl-L-methionine [endoplasmic reticulum membrane] + phosphatidyl-N-methylethanolamine (1-18:1, 2-16:1) [endoplasmic reticulum membrane] + 0.224583 prot_pool [cytoplasm] => H+ [endoplasmic reticulum membrane] + S-adenosyl-L-homocysteine [endoplasmic reticulum membrane] + phosphatidyl-N,N-dimethylethanolamine (1-18:1, 2-16:1) [endoplasmic reticulum membrane]. phosphatidyl-N-methylethanolamine methyltransferase (1-18:1, 2-16:1), ER membrane (EC 2.1.1.17, 2.1.1.71), encoded by OPI3.
- S-adenosyl-L-methionine [endoplasmic reticulum membrane] + phosphatidyl-N,N-dimethylethanolamine (1-18:1, 2-16:1) [endoplasmic reticulum membrane] + 0.224583 prot_pool [cytoplasm] => H+ [endoplasmic reticulum membrane] + S-adenosyl-L-homocysteine [endoplasmic reticulum membrane] + phosphatidylcholine (1-18:1, 2-16:1) [endoplasmic reticulum membrane]. phosphatidyl-N,N-dimethylethanolamine methyltransferase (1-18:1, 2-16:1), ER membrane (EC 2.1.1.17, 2.1.1.71), encoded by OPI3.
- diglyceride (1-16:0, 2-16:1) [endoplasmic reticulum membrane] + phosphatidylcholine (1-18:1, 2-16:1) [endoplasmic reticulum membrane] + 6048.08 prot_pool [cytoplasm] => triglyceride (1-16:0, 2-16:1, 3-16:1) [endoplasmic reticulum membrane] + 1-acylglycerophosphocholine (18:1) [endoplasmic reticulum membrane]. PC (1-18:1, 2-16:1) diacylglycerol (1-16:0, 2-16:1) acyltransferase, ER membrane (EC 2.3.1.158), encoded by LRO1.
- triglyceride (1-16:1, 2-16:1, 3-18:1) [endoplasmic reticulum membrane] + 1-acylglycerophosphocholine (18:1) [endoplasmic reticulum membrane] + 6048.08 prot_pool [cytoplasm] => diglyceride (1-16:1, 2-16:1) [endoplasmic reticulum membrane] + phosphatidylcholine (1-18:1, 2-18:1) [endoplasmic reticulum membrane]. PC (1-18:1, 2-18:1) diacylglycerol (1-16:1, 2-16:1) acyltransferase, ER membrane (reversible) (EC 2.3.1.158), encoded by LRO1.
- diglyceride (1-16:1, 2-16:1) [endoplasmic reticulum membrane] + phosphatidylethanolamine (1-16:0, 2-18:1) [endoplasmic reticulum membrane] + 6048.08 prot_pool [cytoplasm] => triglyceride (1-16:1, 2-16:1, 3-18:1) [endoplasmic reticulum membrane] + 1-acylglycerophosphoethanolamine (16:0) [endoplasmic reticulum membrane]. PE (1-16:0, 2-18:1) diacylglycerol (1-16:1, 2-16:1) acyltransferase, ER membrane (EC 2.3.1.158), encoded by LRO1.
- triglyceride (1-16:1, 2-16:1, 3-18:1) [endoplasmic reticulum membrane] + 1-acylglycerophosphocholine (16:0) [endoplasmic reticulum membrane] + 6048.08 prot_pool [cytoplasm] => diglyceride (1-16:1, 2-16:1) [endoplasmic reticulum membrane] + phosphatidylcholine (1-16:0, 2-18:1) [endoplasmic reticulum membrane]. PC (1-16:0, 2-18:1) diacylglycerol (1-16:1, 2-16:1) acyltransferase, ER membrane (reversible) (EC 2.3.1.158), encoded by LRO1.
- diglyceride (1-16:1, 2-16:1) [endoplasmic reticulum membrane] + phosphatidylethanolamine (1-16:1, 2-18:1) [endoplasmic reticulum membrane] + 6048.08 prot_pool [cytoplasm] => triglyceride (1-16:1, 2-16:1, 3-18:1) [endoplasmic reticulum membrane] + 1-acylglycerophosphoethanolamine (16:1) [endoplasmic reticulum membrane]. PE (1-16:1, 2-18:1) diacylglycerol (1-16:1, 2-16:1) acyltransferase, ER membrane (EC 2.3.1.158), encoded by LRO1.
- triglyceride (1-16:1, 2-16:1, 3-18:1) [endoplasmic reticulum membrane] + 1-acylglycerophosphocholine (16:1) [endoplasmic reticulum membrane] + 6048.08 prot_pool [cytoplasm] => diglyceride (1-16:1, 2-16:1) [endoplasmic reticulum membrane] + phosphatidylcholine (1-16:1, 2-18:1) [endoplasmic reticulum membrane]. PC (1-16:1, 2-18:1) diacylglycerol (1-16:1, 2-16:1) acyltransferase, ER membrane (reversible) (EC 2.3.1.158), encoded by LRO1.
- diglyceride (1-16:1, 2-16:1) [endoplasmic reticulum membrane] + phosphatidylethanolamine (1-18:0, 2-18:1) [endoplasmic reticulum membrane] + 6048.08 prot_pool [cytoplasm] => triglyceride (1-16:1, 2-16:1, 3-18:1) [endoplasmic reticulum membrane] + 1-acylglycerophosphoethanolamine (18:0) [endoplasmic reticulum membrane]. PE (1-18:0, 2-18:1) diacylglycerol (1-16:1, 2-16:1) acyltransferase, ER membrane (EC 2.3.1.158), encoded by LRO1.
- triglyceride (1-16:1, 2-16:1, 3-18:1) [endoplasmic reticulum membrane] + 1-acylglycerophosphocholine (18:0) [endoplasmic reticulum membrane] + 6048.08 prot_pool [cytoplasm] => diglyceride (1-16:1, 2-16:1) [endoplasmic reticulum membrane] + phosphatidylcholine (1-18:0, 2-18:1) [endoplasmic reticulum membrane]. PC (1-18:0, 2-18:1) diacylglycerol (1-16:1, 2-16:1) acyltransferase, ER membrane (reversible) (EC 2.3.1.158), encoded by LRO1.
- diglyceride (1-16:1, 2-16:1) [endoplasmic reticulum membrane] + phosphatidylethanolamine (1-18:1, 2-18:1) [endoplasmic reticulum membrane] + 6048.08 prot_pool [cytoplasm] => triglyceride (1-16:1, 2-16:1, 3-18:1) [endoplasmic reticulum membrane] + 1-acylglycerophosphoethanolamine (18:1) [endoplasmic reticulum membrane]. PE (1-18:1, 2-18:1) diacylglycerol (1-16:1, 2-16:1) acyltransferase, ER membrane (EC 2.3.1.158), encoded by LRO1.
- triglyceride (1-16:1, 2-16:1, 3-18:1) [endoplasmic reticulum membrane] => triglyceride (1-16:1, 2-16:1, 3-18:1) [lipid particle]. TAG (1-16:1, 2-16:1, 3-18:1) transport, ER membrane-lipid particle, no gene assigned.
- triglyceride (1-16:1, 2-16:1, 3-18:1) [lipid particle] + H2O [lipid particle] + 2.31972 prot_pool [cytoplasm] => H+ [lipid particle] + oleate [lipid particle] + diglyceride (1-16:1, 2-16:1) [lipid particle]. TAG lipase (1-16:1, 2-16:1, 3-18:1), lipid particle (EC 3.1.1.-, 3.1.1.3), encoded by TGL4.
- triglyceride (1-16:1, 2-16:1, 3-18:1) [lipid particle] + H2O [lipid particle] + 1.66244 prot_pool [cytoplasm] => H+ [lipid particle] + oleate [lipid particle] + diglyceride (1-16:1, 2-16:1) [lipid particle]. TAG lipase (1-16:1, 2-16:1, 3-18:1), lipid particle (EC 3.1.1.-, 3.1.1.3), encoded by TGL3.
- triglyceride (1-16:1, 2-16:1, 3-18:1) [lipid particle] + H2O [lipid particle] + 1.91319 prot_pool [cytoplasm] => H+ [lipid particle] + oleate [lipid particle] + diglyceride (1-16:1, 2-16:1) [lipid particle]. TAG lipase (1-16:1, 2-16:1, 3-18:1), lipid particle (EC 3.1.1.-, 3.1.1.3), encoded by TGL5.
- triglyceride (1-16:1, 2-16:1, 3-18:1) [lipid particle] => triglyceride (1-16:1, 2-16:1, 3-18:1) [endoplasmic reticulum membrane]. TAG (1-16:1, 2-16:1, 3-18:1) transport, ER membrane-lipid particle (reversible), no gene assigned.
- triglyceride (1-16:1, 2-16:1, 3-18:1) [endoplasmic reticulum membrane] => 0.829342 triglyceride backbone [endoplasmic reticulum membrane] + 0.508826 C16:1 chain [cytoplasm] + 0.282467 C18:1 chain [cytoplasm]. triglyceride (1-16:1, 2-16:1, 3-18:1) [endoplasmic reticulum membrane] SLIME rxn, no gene assigned.
- triglyceride (1-18:1, 2-16:1, 3-18:1) [endoplasmic reticulum membrane] + 1-acylglycerophosphoethanolamine (18:1) [endoplasmic reticulum membrane] + 6048.08 prot_pool [cytoplasm] => diglyceride (1-18:1, 2-16:1) [endoplasmic reticulum membrane] + phosphatidylethanolamine (1-18:1, 2-18:1) [endoplasmic reticulum membrane]. PE (1-18:1, 2-18:1) diacylglycerol (1-18:1, 2-16:1) acyltransferase, ER membrane (reversible) (EC 2.3.1.158), encoded by LRO1.
- diglyceride (1-18:1, 2-16:1) [endoplasmic reticulum membrane] + CDP-choline [endoplasmic reticulum membrane] + 209.323 prot_pool [cytoplasm] => H+ [endoplasmic reticulum membrane] + CMP [endoplasmic reticulum membrane] + phosphatidylcholine (1-18:1, 2-16:1) [endoplasmic reticulum membrane]. cholinephosphotransferase (1-18:1, 2-16:1), ER membrane (EC 2.7.8.1, 2.7.8.2), encoded by EPT1.
- diglyceride (1-16:1, 2-16:1) [endoplasmic reticulum membrane] + phosphatidylcholine (1-18:1, 2-16:1) [endoplasmic reticulum membrane] + 6048.08 prot_pool [cytoplasm] => triglyceride (1-16:1, 2-16:1, 3-16:1) [endoplasmic reticulum membrane] + 1-acylglycerophosphocholine (18:1) [endoplasmic reticulum membrane]. PC (1-18:1, 2-16:1) diacylglycerol (1-16:1, 2-16:1) acyltransferase, ER membrane (EC 2.3.1.158), encoded by LRO1.
- triglyceride (1-18:0, 2-16:1, 3-18:1) [endoplasmic reticulum membrane] + 1-acylglycerophosphocholine (18:1) [endoplasmic reticulum membrane] + 6048.08 prot_pool [cytoplasm] => diglyceride (1-18:0, 2-16:1) [endoplasmic reticulum membrane] + phosphatidylcholine (1-18:1, 2-18:1) [endoplasmic reticulum membrane]. PC (1-18:1, 2-18:1) diacylglycerol (1-18:0, 2-16:1) acyltransferase, ER membrane (reversible) (EC 2.3.1.158), encoded by LRO1.
- diglyceride (1-18:0, 2-16:1) [endoplasmic reticulum membrane] + phosphatidylethanolamine (1-18:1, 2-16:1) [endoplasmic reticulum membrane] + 6048.08 prot_pool [cytoplasm] => triglyceride (1-18:0, 2-16:1, 3-16:1) [endoplasmic reticulum membrane] + 1-acylglycerophosphoethanolamine (18:1) [endoplasmic reticulum membrane]. PE (1-18:1, 2-16:1) diacylglycerol (1-18:0, 2-16:1) acyltransferase, ER membrane (EC 2.3.1.158), encoded by LRO1.
- triglyceride (1-16:0, 2-18:1, 3-18:1) [endoplasmic reticulum membrane] + 1-acylglycerophosphoethanolamine (18:1) [endoplasmic reticulum membrane] + 6048.08 prot_pool [cytoplasm] => diglyceride (1-16:0, 2-18:1) [endoplasmic reticulum membrane] + phosphatidylethanolamine (1-18:1, 2-18:1) [endoplasmic reticulum membrane]. PE (1-18:1, 2-18:1) diacylglycerol (1-16:0, 2-18:1) acyltransferase, ER membrane (reversible) (EC 2.3.1.158), encoded by LRO1.
- diglyceride (1-16:0, 2-18:1) [endoplasmic reticulum membrane] + CDP-choline [endoplasmic reticulum membrane] + 209.323 prot_pool [cytoplasm] => H+ [endoplasmic reticulum membrane] + CMP [endoplasmic reticulum membrane] + phosphatidylcholine (1-16:0, 2-18:1) [endoplasmic reticulum membrane]. cholinephosphotransferase (1-16:0, 2-18:1), ER membrane (EC 2.7.8.1, 2.7.8.2), encoded by EPT1.
- diglyceride (1-16:1, 2-16:1) [endoplasmic reticulum membrane] + phosphatidylcholine (1-16:0, 2-18:1) [endoplasmic reticulum membrane] + 6048.08 prot_pool [cytoplasm] => triglyceride (1-16:1, 2-16:1, 3-18:1) [endoplasmic reticulum membrane] + 1-acylglycerophosphocholine (16:0) [endoplasmic reticulum membrane]. PC (1-16:0, 2-18:1) diacylglycerol (1-16:1, 2-16:1) acyltransferase, ER membrane (EC 2.3.1.158), encoded by LRO1.
- triglyceride (1-18:0, 2-16:1, 3-18:1) [endoplasmic reticulum membrane] + 1-acylglycerophosphocholine (16:0) [endoplasmic reticulum membrane] + 6048.08 prot_pool [cytoplasm] => diglyceride (1-18:0, 2-16:1) [endoplasmic reticulum membrane] + phosphatidylcholine (1-16:0, 2-18:1) [endoplasmic reticulum membrane]. PC (1-16:0, 2-18:1) diacylglycerol (1-18:0, 2-16:1) acyltransferase, ER membrane (reversible) (EC 2.3.1.158), encoded by LRO1.
- diglyceride (1-18:0, 2-16:1) [endoplasmic reticulum membrane] + phosphatidylethanolamine (1-16:0, 2-18:1) [endoplasmic reticulum membrane] + 6048.08 prot_pool [cytoplasm] => triglyceride (1-18:0, 2-16:1, 3-18:1) [endoplasmic reticulum membrane] + 1-acylglycerophosphoethanolamine (16:0) [endoplasmic reticulum membrane]. PE (1-16:0, 2-18:1) diacylglycerol (1-18:0, 2-16:1) acyltransferase, ER membrane (EC 2.3.1.158), encoded by LRO1.